AGORA2 Staphylococcus aureus subsp aureus HO 5096 0412: Nucleotide interconversion
Organism: Staphylococcus aureus subsp aureus HO 5096 0412
67 reactions and 29 genes.

1. 2,3-Cyclic UMP 3-nucleotidohydrolase, EC 3.1.4.16
   2,3-cyclic UMP(1-) + H2O → 3-UMP(2-) + H+  (cytosol)
   Genes: SAEMRSA15_RS04615 or SAEMRSA15_RS00590

2. 2,3-Cyclic CMP 3-nucleotidohydrolase, EC 3.1.4.16
   2,3-Cyclic CMP + H2O → 3-cmp + H+  (cytosol)
   Genes: SAEMRSA15_RS04615 or SAEMRSA15_RS00590

3. 2,3-Cyclic AMP 3-nucleotidohydrolase, EC 3.1.4.16
   2,3-Cyclic AMP + H2O → 3-AMP(2-) + H+  (cytosol)
   Genes: SAEMRSA15_RS00590 or SAEMRSA15_RS04615

4. 2,3-Cyclic GMP 3-nucleotidohydrolase, EC 3.1.4.16
   2,3-Cyclic GMP + H2O → 3-GMP + H+  (cytosol)
   Genes: SAEMRSA15_RS04615 or SAEMRSA15_RS00590

5. Adenylate Kinase, EC 2.7.4.3
   AMP + ATP ⇌ 2 ADP  (cytosol)
   Genes: 1074252.3.2157_17.peg

6. adenylate kinase (Inorganic triphosphate), EC 2.7.4.3
   AMP + triphosphate(5-) ⇌ ADP + Diphosphate  (cytosol)
   Genes: SAEMRSA15_RS11740

7. Adentylate Kinase (GTP), EC 2.7.4.10, 2.7.4.4
   AMP + GTP ⇌ ADP + GDP  (cytosol)
   Genes: 1074252.3.2157_17.peg

8. Adenylate Cyclase, EC 4.6.1.1
   ATP → 3,5-cyclic AMP(1-) + Diphosphate  (cytosol)
   Genes: SAEMRSA15_RS04515 or SAEMRSA15_RS04515

9. ADPribose Diphosphatase, EC 3.6.1.13
   ADPribose + H2O → AMP + 2 H+ + alpha-D-Ribose 5-phosphate  (cytosol)
   Genes: SAEMRSA15_RS07705

10. 3, 5-Bisphosphate Nucleotidase, EC 3.1.3.7, 3.1.3.97
   H2O + adenosine 3,5-bismonophosphate(4-) → AMP + phosphate  (cytosol)

11. ATPcytidine 5-Phosphotransferase, EC 2.7.1.213, 2.7.1.48
   ATP + Cytidine → ADP + CMP + H+  (cytosol)
   Genes: SAEMRSA15_RS08270

12. cytidine kinase (GTP), EC 2.7.1.213, 2.7.1.48
   Cytidine + GTP → CMP + GDP + H+  (cytosol)
   Genes: SAEMRSA15_RS08270

13. Cytidylate Kinase (CMP), EC 2.7.4.14, 2.7.4.25
   ATP + CMP ⇌ ADP + CDP  (cytosol)
   Genes: SAEMRSA15_RS07225

14. adenylate kinase (CTP)
   AMP + CTP ⇌ ADP + CDP  (cytosol)
   Genes: 1074252.3.2157_17.peg

15. Nucleoside-Diphosphate Kinase (ATP:CDP), EC 2.7.4.6
   ATP + CDP ⇌ ADP + CTP  (cytosol)
   Genes: SAEMRSA15_RS07165

16. ribonucleoside-triphosphate reductase (CTP), EC 1.17.4.2
   CTP + Reduced thioredoxin → dCTP + H2O + Oxidized thioredoxin  (cytosol)
   Genes: SAEMRSA15_RS13880

17. adenylate kinase (dCTP)
   AMP + dCTP ⇌ ADP + dCDP  (cytosol)
   Genes: 1074252.3.2157_17.peg

18. Cytidylate Kinase (dCMP), EC 2.7.4.13, 2.7.4.14, 2.7.4.25
   ATP + dCMP ⇌ ADP + dCDP  (cytosol)
   Genes: SAEMRSA15_RS07225

19. Nucleoside-Diphosphate Kinase (ATP:dCDP), EC 2.7.4.6
   ATP + dCDP ⇌ ADP + dCTP  (cytosol)
   Genes: SAEMRSA15_RS07165

20. Ribonucleoside-Diphosphate Reductase (CDP), EC 1.17.4.1
   CDP + Reduced thioredoxin → dCDP + H2O + Oxidized thioredoxin  (cytosol)
   Genes: SAEMRSA15_RS03570 and SAEMRSA15_RS03575 and SAEMRSA15_RS03565

21. Deoxyuridine Kinase (ATP:Deoxyuridine), EC 2.7.1.145, 2.7.1.21
   ATP + Deoxyuridine → ADP + dUMP + H+  (cytosol)
   Genes: SAEMRSA15_RS11165

22. Thymidylate Synthase, EC 2.1.1.45
   dUMP + 5,10-Methylenetetrahydrofolate → 7,8-Dihydrofolate + dTMP  (cytosol)
   Genes: 1074252.3.1309_20.peg

23. DTMP Kinase, EC 2.7.4.12, 2.7.4.13, 2.7.4.9
   ATP + dTMP → ADP + dTDP  (cytosol)
   Genes: SAEMRSA15_RS02185

24. adenylate kinase (dTTP)
   AMP + dTTP ⇌ ADP + dTDP  (cytosol)
   Genes: 1074252.3.2157_17.peg

25. Nucleoside-Diphosphate Kinase (ATP:dTDP), EC 2.7.4.6
   ATP + dTDP ⇌ ADP + dTTP  (cytosol)
   Genes: SAEMRSA15_RS07165

26. Deoxyuridine Phosphorylase, EC 2.4.2.1, 2.4.2.2, 2.4.2.3, 2.4.2.4
   Deoxyuridine + phosphate ⇌ 2-Deoxy-D-ribose 1-phosphate + uracil  (cytosol)
   Genes: SAEMRSA15_RS11265 or SAEMRSA15_RS11250

27. Inosine hydrolase, EC 3.2.2.8
   H2O + Inosine → Hypoxanthine + D-ribose  (cytosol)
   Genes: SAEMRSA15_RS01080

28. Nucleoside-Diphosphate Kinase (ATP:GDP), EC 2.7.4.6
   ATP + GDP ⇌ ADP + GTP  (cytosol)
   Genes: SAEMRSA15_RS07165

29. Nucleoside-Diphosphate Kinase (ATP:UDP), EC 2.7.4.6
   ATP + UDP ⇌ ADP + UTP  (cytosol)
   Genes: 1074252.3.1349_16.peg

30. CTP Synthase (NH3), EC 6.3.4.2
   ATP + Ammonium + UTP → ADP + CTP + 2 H+ + phosphate  (cytosol)
   Genes: SAEMRSA15_RS11205

31. UTPcytidine 5-phosphotransferase, EC 2.7.1.48
   Cytidine + UTP → CMP + H+ + UDP  (cytosol)
   Genes: SAEMRSA15_RS08270

32. ribonucleoside-triphosphate reductase (UTP), EC 1.17.4.2
   Reduced thioredoxin + UTP → dUTP + H2O + Oxidized thioredoxin  (cytosol)
   Genes: SAEMRSA15_RS13880

33. adenylate kinase (dUTP)
   AMP + dUTP ⇌ ADP + dUDP  (cytosol)
   Genes: 1074252.3.2157_17.peg

34. Nucleoside-Diphosphate Kinase (ATP:dUDP), EC 2.7.4.6
   ATP + dUDP ⇌ ADP + dUTP  (cytosol)
   Genes: SAEMRSA15_RS07165

35. Uridine triphosphate:AMP phosphotransferase, EC 2.7.4.10
   AMP + UTP ⇌ ADP + UDP  (cytosol)
   Genes: 1074252.3.2157_17.peg

36. 5-Nucleotidase (AMP), EC 3.1.3.5
   AMP + H2O → Adenosine + phosphate  (cytosol)
   Genes: SAEMRSA15_RS00125

37. Purine-Nucleoside Phosphorylase (Adenosine), EC 2.4.2.1
   Adenosine + phosphate ⇌ Adenine + alpha-D-Ribose 1-phosphate  (cytosol)
   Genes: SAEMRSA15_RS11265

38. Purine-Nucleoside Phosphorylase (Xanthosine), EC 2.4.2.-, 2.4.2.1
   phosphate + xanthosine ⇌ alpha-D-Ribose 1-phosphate + Xanthine  (cytosol)
   Genes: SAEMRSA15_RS11265

39. Ribonucleoside-Diphosphate Reductase (ADP), EC 1.17.4.1
   ADP + Reduced thioredoxin → dADP + H2O + Oxidized thioredoxin  (cytosol)
   Genes: SAEMRSA15_RS03570 and SAEMRSA15_RS03575 and SAEMRSA15_RS03565

40. adenylate kinase (dATP)
   AMP + dATP ⇌ ADP + dADP  (cytosol)
   Genes: 1074252.3.2157_17.peg

41. guanylate kinase (GMPdATP), EC 2.7.4.8
   dATP + GMP ⇌ dADP + GDP  (cytosol)
   Genes: SAEMRSA15_RS05610

42. Nucleoside-Diphosphate Kinase (ATP:dADP), EC 2.7.4.6
   ATP + dADP ⇌ ADP + dATP  (cytosol)
   Genes: SAEMRSA15_RS07165

43. ATP:AMP Phosphotransferase Ec:2.7.4.11
   ATP + dAMP(2-) ⇌ ADP + dADP  (cytosol)
   Genes: SAEMRSA15_RS11740

44. Ribonucleoside-Diphosphate Reductase (GDP), EC 1.17.4.1
   GDP + Reduced thioredoxin → dGDP + H2O + Oxidized thioredoxin  (cytosol)
   Genes: SAEMRSA15_RS03565 and SAEMRSA15_RS03575 and SAEMRSA15_RS03570

45. adenylate kinase (dGTP)
   AMP + dGTP ⇌ ADP + dGDP  (cytosol)
   Genes: 1074252.3.2157_17.peg

46. Deoxyguanylate Kinase (dGMP:ATP), EC 2.7.4.12, 2.7.4.13, 2.7.4.8
   ATP + dGMP ⇌ ADP + dGDP  (cytosol)
   Genes: SAEMRSA15_RS05610

47. Nucleoside-Diphosphate Kinase (ATP:dGDP), EC 2.7.4.6
   ATP + dGDP ⇌ ADP + dGTP  (cytosol)
   Genes: SAEMRSA15_RS07165

48. Ribonucleoside-Diphosphate Reductase (UDP), EC 1.17.4.1
   Reduced thioredoxin + UDP → dUDP + H2O + Oxidized thioredoxin  (cytosol)
   Genes: SAEMRSA15_RS03565 and SAEMRSA15_RS03570 and SAEMRSA15_RS03575

49. ribonucleoside-triphosphate reductase (ATP), EC 1.17.4.2
   ATP + Reduced thioredoxin → dATP + H2O + Oxidized thioredoxin  (cytosol)
   Genes: SAEMRSA15_RS13880

50. ribonucleoside-triphosphate reductase (GTP), EC 1.17.4.2
   GTP + Reduced thioredoxin → dGTP + H2O + Oxidized thioredoxin  (cytosol)
   Genes: SAEMRSA15_RS13880

51. Thymidine Kinase (ATP:Thymidine), EC 2.7.1.145, 2.7.1.21
   ATP + Thymidine → ADP + dTMP + H+  (cytosol)
   Genes: SAEMRSA15_RS11165

52. uridylate kinase (UMP), EC 2.7.4.22
   ATP + UMP → ADP + UDP  (cytosol)

53. Adenylosuccinate Synthase, EC 6.3.4.4
   L-aspartate + GTP + IMP → N6-(1,2-Dicarboxyethyl)-AMP + GDP + 2 H+ + phosphate  (cytosol)
   Genes: 1074252.3.17.peg

54. ITPcytidine 5-phosphotransferase, EC 2.7.4.14
   Cytidine + ITP(3-) → CMP + H+ + IDP(3-)  (cytosol)
   Genes: SAEMRSA15_RS07225

55. Nucleoside-Diphosphate Kinase (ATP:IDP), EC 2.7.4.6
   ATP + IDP(3-) ⇌ ADP + ITP(3-)  (cytosol)
   Genes: SAEMRSA15_RS07165

56. Deoxyadenosine Kinase, EC 2.7.1.145, 2.7.1.74, 2.7.1.76
   ATP + 2-deoxyadenosine → ADP + dAMP(2-) + H+  (cytosol)
   Genes: (SAEMRSA15_RS02670 or SAEMRSA15_RS02665) and (SAEMRSA15_RS02670 or SAEMRSA15_RS02665)

57. 5-Nucleotidase (dAMP), EC 3.1.3.5, 3.1.3.89
   dAMP(2-) + H2O → 2-deoxyadenosine + phosphate  (cytosol)
   Genes: SAEMRSA15_RS00125

58. Guanylate Kinase (GMP:ATP), EC 2.7.4.8
   ATP + GMP ⇌ ADP + GDP  (cytosol)
   Genes: SAEMRSA15_RS05610

59. GMP Reductase, EC 1.7.1.7
   GMP + 2 H+ + NADPH → IMP + NADP+ + Ammonium  (cytosol)
   Genes: 1074252.3.1202.peg

60. IMP Dehydrogenase, EC 1.1.1.205
   H2O + IMP + NAD+ → H+ + NADH + Xanthosine 5-phosphate  (cytosol)
   Genes: 1074252.3.353_21.peg

61. GMP Synthase, EC 6.3.5.2
   ATP + L-glutamine + H2O + Xanthosine 5-phosphate → AMP + L-glutamate + GMP + 2 H+ + Diphosphate  (cytosol)
   Genes: 1074252.3.352_17.peg

62. 5-Nucleotidase (GMP), EC 3.1.3.5
   GMP + H2O → Guanosine + phosphate  (cytosol)
   Genes: SAEMRSA15_RS00125

63. Guanosine ribohydrolase, EC 3.2.2.1
   Guanosine + H2O → Guanine + D-ribose  (cytosol)
   Genes: SAEMRSA15_RS01080

64. 5-Nucleotidase (XMP), EC 3.1.3.5
   H2O + Xanthosine 5-phosphate → phosphate + xanthosine  (cytosol)
   Genes: SAEMRSA15_RS00125

65. Xanthosine hydrolase, EC 3.2.2.8
   H2O + xanthosine → D-ribose + Xanthine  (cytosol)
   Genes: SAEMRSA15_RS01080

66. 5-Nucleotidase (dGMP), EC 3.1.3.5, 3.1.3.89
   dGMP + H2O → Deoxyguanosine + phosphate  (cytosol)
   Genes: SAEMRSA15_RS00125

67. ATP:Deoxyguanosine 5-Phosphotransferase, EC 2.7.1.113
   ATP + Deoxyguanosine → ADP + dGMP + H+  (cytosol)
   Genes: (SAEMRSA15_RS02665 or SAEMRSA15_RS02670) and (SAEMRSA15_RS02665 or SAEMRSA15_RS02670)

Genes: SAEMRSA15_RS04615, SAEMRSA15_RS00590, 1074252.3.2157_17.peg, SAEMRSA15_RS11740, SAEMRSA15_RS04515, SAEMRSA15_RS07705, 1074252.3.17.peg, SAEMRSA15_RS11205, SAEMRSA15_RS08270, SAEMRSA15_RS07225, SAEMRSA15_RS02670, SAEMRSA15_RS02665, SAEMRSA15_RS05610, SAEMRSA15_RS02185, SAEMRSA15_RS11165, SAEMRSA15_RS11265, SAEMRSA15_RS11250, 1074252.3.1202.peg, 1074252.3.352_17.peg, SAEMRSA15_RS01080, 1074252.3.353_21.peg, SAEMRSA15_RS07165, 1074252.3.1349_16.peg, SAEMRSA15_RS00125, SAEMRSA15_RS03570, SAEMRSA15_RS03575, SAEMRSA15_RS03565, SAEMRSA15_RS13880, 1074252.3.1309_20.peg